Pathway: Fructose and mannose metabolism - Acidithiobacillus caldus SM-1
KEGG pathway acu00051
Organism: Acidithiobacillus caldus SM-1 (Prokaryotes > Bacteria > other Pseudomonadota > Acidithiobacillus)
Derived from the reference map by orthology, which does not show that the pathway is active here.
Class: Metabolism > Carbohydrate metabolism

GDP-Man biosynthesis, Fru-6P => GDP-Man (module M01000, complete in this genome)
Step 1: D-Fructose 6-phosphate <=> D-Mannose 6-phosphate. D-Mannose 6-phosphate <=> D-Fructose 6-phosphate (R00772, EC 5.3.1.8). Catalysed by mannose-1-phosphate guanylyltransferase / mannose-6-phosphate isomerase: Atc_0206.
Step 2: D-Mannose 6-phosphate <=> D-Mannose 1-phosphate (R01818, EC 5.4.2.8). Catalysed by phosphomannomutase: Atc_0889.
Step 3: D-Mannose 1-phosphate => GDP-mannose. GTP + D-Mannose 1-phosphate <=> Diphosphate + GDP-mannose (R00885, EC 2.7.7.13). Catalysed by mannose-1-phosphate guanylyltransferase / mannose-6-phosphate isomerase: Atc_0206.

GDP-D-Rha biosynthesis, GDP-Man => GDP-D-Rha (module M01018, complete in this genome)
Step 1: GDP-mannose => GDP-4-dehydro-6-deoxy-D-mannose. GDP-mannose <=> GDP-4-dehydro-6-deoxy-D-mannose + H2O (R00888, EC 4.2.1.47). Catalysed by GDPmannose 4,6-dehydratase: Atc_0207.
Step 2: GDP-4-dehydro-6-deoxy-D-mannose <=> GDP-6-deoxy-D-mannose. GDP-6-deoxy-D-mannose + NAD+ <=> GDP-4-dehydro-6-deoxy-D-mannose + NADH + H+ (R03397, EC 1.1.1.281). Catalysed by GDP-4-dehydro-6-deoxy-D-mannose reductase: Atc_0208. Alternatively: GDP-6-deoxy-D-mannose + NADP+ <=> GDP-4-dehydro-6-deoxy-D-mannose + NADPH + H+ (R03399, EC 1.1.1.281). Catalysed by GDP-4-dehydro-6-deoxy-D-mannose reductase: Atc_0208.

Further reactions
D-Fructose => D-Fructose 6-phosphate. ATP + D-Fructose <=> ADP + D-Fructose 6-phosphate (R00760, EC 2.7.1.4). Catalysed by fructokinase: Atc_1729.
D-Fructose 6-phosphate => D-Fructose 1,6-bisphosphate. ATP + D-Fructose 6-phosphate <=> ADP + D-Fructose 1,6-bisphosphate (R00756, EC 2.7.1.11). Catalysed by 6-phosphofructokinase 2: Atc_1533.
D-Fructose 1,6-bisphosphate => D-Fructose 6-phosphate. D-Fructose 1,6-bisphosphate + H2O <=> D-Fructose 6-phosphate + Orthophosphate (R00762, EC 3.1.3.11). Catalysed by fructose-1,6-bisphosphatase II: Atc_0070; fructose-1,6-bisphosphatase I: Atc_2865.
D-Fructose 1,6-bisphosphate <=> D-Glyceraldehyde 3-phosphate. D-Fructose 1,6-bisphosphate <=> Glycerone phosphate + D-Glyceraldehyde 3-phosphate (R01068, EC 4.1.2.13). Catalysed by fructose-bisphosphate aldolase, class II: Atc_0075; fructose-bisphosphate aldolase / 6-deoxy-5-ketofructose 1-phosphate synthase: Atc_1531.
D-Glyceraldehyde 3-phosphate <=> Glycerone phosphate (R01015, EC 5.3.1.1). Catalysed by triosephosphate isomerase (TIM): Atc_2535.
D-Fructose 1-phosphate <=> Glycerone phosphate + D-Glyceraldehyde (R02568, EC 4.1.2.13). Catalysed by fructose-bisphosphate aldolase, class II: Atc_0075; fructose-bisphosphate aldolase / 6-deoxy-5-ketofructose 1-phosphate synthase: Atc_1531.
D-Mannose => D-Mannose 6-phosphate. Protein N(pi)-phospho-L-histidine + D-Mannose <=> Protein histidine + D-Mannose 6-phosphate (R02630, EC 2.7.1.191). Catalysed by mannose PTS system EIIA component: Atc_0377.

Modules complete in this genome
GDP-Man biosynthesis, Fru-6P => GDP-Man (M01000)
GDP-D-Rha biosynthesis, GDP-Man => GDP-D-Rha (M01018)
